One subsystem of gxh1_transposed_filled_constrained (YahyaFarooqi/AntiGEM), a genome-scale metabolic model of Bacillus subtilis subsp. subtilis str. 168: 9 reactions and 13 genes.
The model file names no subsystems; reactions are grouped by the subsystem or pathway that their identifiers have in BiGG, VMH, KEGG or MetaCyc, so a group may be only a fragment of its pathway.

- 2400 CDPglycerol + Diglucosyl 1 2 diacylglycerol + 2400 UDPglucose => 2400 CMP + 4800 H+ + Lipoteichoic acid n24 linked glucose substituted + 2400 UDP in the cytosol. Lipoteichoic acid synthesis  n24   linked  glucose substituted, no gene assigned. MetaNetX MNXR143188.
- 2400 CDPglycerol + Diglucosyl 1 2 diacylglycerol + 2400 UDP-N-acetyl-D-glucosamine => 2400 CMP + 4800 H+ + Lipoteichoic acid n24 linked N acetyl D glucosamine + 2400 UDP in the cytosol. Lipoteichoic acid synthesis  n24   linked  N acetylglucosamine substituted, no gene assigned. MetaNetX MNXR101086.
- 2400 CDPglycerol + Diglucosyl 1 2 diacylglycerol => 2400 CMP + 2400 H+ + Lipoteichoic acid n24 linked unsubstituted in the cytosol. Lipoteichoic acid synthesis  n24   linked  unsubstituted, no gene assigned. MetaNetX MNXR101088.
- 2400 D-Alanine + 2400 ATP + 2400 CDPglycerol + Diglucosyl 1 2 diacylglycerol + 2400 H2O => 2400 AMP + 2400 CMP + 4800 H+ + Lipoteichoic acid n24 linked D alanine substituted + 2400 Diphosphate in the cytosol. Lipoteichoic acid synthesis  n24   unliked  D alanine substituted, encoded by dltA and dltB and dltC and dltD. MetaNetX MNXR101087.
- Undecaprenyl-diphospho-N-acetylmuramoyl-(N-acetylglucosamine)-L-ala-D-glu-meso-2,6-diaminopimeloyl-D-ala-D-ala => H+ + Peptidoglycan subunit of Bacillus subtilis + Undecaprenyl diphosphate in the cytosol. Peptidoglycan subunit synthesis, no gene assigned. MetaNetX MNXR143307.
- 45 CDPglycerol + UDP-N-acetyl-D-glucosamine + UDP-N-acetyl-D-mannosamine => 45 CMP + Glycerol teichoic acid n45 unlinked unsubstituted + 46 H+ + UDP + UMP in the cytosol. Glycerol teichoic acid  n45   unlinked  unsubstituted, encoded by tagA and tagB and tagF and tagG and tagH and tagO. MetaNetX MNXR143403.
- 30 H2O + 30 UDP N acetyl D galactosamine + 30 UDPglucose => 60 H+ + Minor teichoic acid acetylgalactosamine glucose phosphate n30 + 30 UDP + 30 UMP in the cytosol. Minor teichoic acid synthesis  n30, encoded by ggaA and ggaB. MetaNetX MNXR143409.
- 45 D-Alanine + 45 ATP + 45 CDPglycerol + 45 H2O + UDP-N-acetyl-D-glucosamine + UDP-N-acetyl-D-mannosamine => 45 AMP + 45 CMP + Glycerol teichoic acid n45 unlinked D ala substituted + 91 H+ + 45 Diphosphate + UDP + UMP in the cytosol. Glycerol teichoic acid  n45   unlinked  D ala substituted, encoded by dltA and dltB and dltC and dltD and tagA and tagB and tagF and tagG and tagH and tagO. MetaNetX MNXR143405.
- 45 CDPglycerol + H2O + UDP-N-acetyl-D-glucosamine + UDP-N-acetyl-D-mannosamine + 45 UDPglucose => 45 CMP + Glycerol teichoic acid n45 unlinked glucose substituted + 91 H+ + 46 UDP + UMP in the cytosol. Glycerol teichoic acid  n45   unlinked  glucose substituted, encoded by tagA and tagB and tagE and tagF and tagG and tagH and tagO. MetaNetX MNXR143407.

Subsystem: Cell wall